One subsystem of AGORA2 Actinobacillus pleuropneumoniae serovar 2 str S1536, a genome-scale metabolic model of Actinobacillus pleuropneumoniae serovar 2 str S1536, version 2.01: 13 reactions and 12 genes.

1. ATP:2-deoxy-5-hydroxymethylcytidine-5-diphosphate phosphotransferase
   2-Deoxy-5-hydroxymethylcytidine-5-diphosphate + ATP <=> 2-Deoxy-5-hydroxymethylcytidine-5-triphosphate + ADP  (cytosol)
   Genes: WP_005600451.1

2. Cytosine Deaminase, EC 3.5.4.1
   cytosine + Water + proton => Ammonium + uracil  (cytosol)
   Genes: APPSER2_RS00745
   Rhea 20608; KEGG R00974; MetaNetX MNXR96927

3. Pyrimidine-Nucleoside Phosphorylase (Uracil), EC 2.4.2.2, 2.4.2.3
   hydrogenphosphate + Uridine <=> alpha-D-Ribose 1-phosphate + uracil  (cytosol)
   Genes: WP_005602694.1 or APPSER2_RS09270
   Rhea 24391; KEGG R01876; MetaNetX MNXR103377

4. dCTP aminohydrolase (dUMP-forming)
   dCTP + 2 Water => dUMP + Ammonium + Diphosphate  (cytosol)
   Genes: cdd or APPSER2_RS06585
   MetaNetX MNXR93919

5. 5-Nucleotidase (dUMP), EC 3.1.3.5, 3.1.3.89
   dUMP + Water => Deoxyuridine + hydrogenphosphate  (cytosol)
   Genes: (APPSER2_RS03565 or APPSER2_RS08785) or APPSER2_RS09705
   Rhea 29358; KEGG R02102; MetaNetX MNXR102028

6. DUTP Diphosphatase, EC 3.6.1.-, 3.6.1.23, 3.6.1.9
   dUTP + Water => dUMP + proton + Diphosphate  (cytosol)
   Genes: APPSER2_RS09900 or dut
   Rhea 10251; KEGG R02100; MetaNetX MNXR97822

7. 5-Methylcytosine aminohydrolase, EC 3.5.4.1
   5-Methylcytosine + Water + proton => Ammonium + Thymine  (cytosol)
   Genes: APPSER2_RS00745
   MetaNetX MNXR83288

8. 5-Nucleotidase (UMP), EC 3.1.3.5
   Water + UMP => hydrogenphosphate + Uridine  (cytosol)
   Genes: APPSER2_RS08785 or APPSER2_RS03565
   Rhea 29362; KEGG R00963; MetaNetX MNXR102032

9. 5-Nucleotidase (dCMP), EC 3.1.3.5, 3.1.3.89
   dCMP + Water => Deoxycytidine + hydrogenphosphate  (cytosol)
   Genes: APPSER2_RS08785 or APPSER2_RS03565
   Rhea 29366; KEGG R01664; MetaNetX MNXR102033

10. Deoxycytidine Deaminase, EC 3.5.4.5
   Deoxycytidine + Water + proton => Deoxyuridine + Ammonium  (cytosol)
   Genes: (cdd or APPSER2_RS06585) or APPSER2_RS04240
   Rhea 13436; KEGG R02485; MetaNetX MNXR97207

11. 5-Nucleotidase (CMP), EC 3.1.3.5, 3.1.3.91
   CMP + Water => Cytidine + hydrogenphosphate  (cytosol)
   Genes: APPSER2_RS03565 or APPSER2_RS08785
   Rhea 29370; KEGG R00511; MetaNetX MNXR102034

12. Cytidine Deaminase, EC 3.5.4.5
   Cytidine + Water + proton => Ammonium + Uridine  (cytosol)
   Genes: (APPSER2_RS06585 or cdd) or APPSER2_RS04240
   Rhea 16072; KEGG R01878; MetaNetX MNXR97039

13. 5-Nucleotidase (dTMP), EC 3.1.3.35, 3.1.3.5, 3.1.3.89
   dTMP + Water => hydrogenphosphate + Thymidine  (cytosol)
   Genes: APPSER2_RS08785 or APPSER2_RS03565
   Rhea 11083; KEGG R01569; MetaNetX MNXR102035

Genes: WP_005600451.1, APPSER2_RS00745, APPSER2_RS06585, cdd, APPSER2_RS04240, APPSER2_RS09900, dut, APPSER2_RS03565, APPSER2_RS08785, APPSER2_RS09705, WP_005602694.1, APPSER2_RS09270

Subsystem: Pyrimidine catabolism